Reactions with no subsystem in Escherichia coli (genome 562.28729) (part 2 of 5)
Subsystem of BiGGr 562_28729, a genome-scale metabolic model of Escherichia coli (genome 562.28729). It holds 578 reactions and 250 genes.

116. Glutaredoxin reductase (__Ecoli_panGEMs__GRXR)
   Glutaredoxin (oxidized) + 2 glutathionate(1-) -> Glutaredoxin (reduced) + glutathione disulfide(2-)  (cytosol)
   Genes: BAIKNLFN_02833 or BAIKNLFN_00412 or BAIKNLFN_03698 or BAIKNLFN_02452

117. Ribonucleoside-diphosphate reductase (CDP) (glutaredoxin) (__Ecoli_panGEMs__RNDR3b)
   CDP(3-) + Glutaredoxin (reduced) -> dCDP(3-) + Glutaredoxin (oxidized) + H2O  (cytosol)
   Genes: (BAIKNLFN_02452 and BAIKNLFN_05037 and BAIKNLFN_05038) or (BAIKNLFN_05037 and BAIKNLFN_05038 and BAIKNLFN_00412) or (BAIKNLFN_05037 and BAIKNLFN_05038 and BAIKNLFN_02833) or (BAIKNLFN_05037 and BAIKNLFN_05038 and BAIKNLFN_03698)

118. Ribonucleoside-diphosphate reductase (UDP) (glutaredoxin) (__Ecoli_panGEMs__RNDR4b)
   Glutaredoxin (reduced) + UDP(3-) -> dUDP(3-) + Glutaredoxin (oxidized) + H2O  (cytosol)
   Genes: (BAIKNLFN_02452 and BAIKNLFN_05037 and BAIKNLFN_05038) or (BAIKNLFN_05037 and BAIKNLFN_05038 and BAIKNLFN_00412) or (BAIKNLFN_05037 and BAIKNLFN_05038 and BAIKNLFN_03698) or (BAIKNLFN_05037 and BAIKNLFN_05038 and BAIKNLFN_02833)

119. Phosphoadenylyl-sulfate reductase (glutaredoxin) (__Ecoli_panGEMs__PAPSR2)
   Glutaredoxin (reduced) + 3'-phosphonato-5'-adenylyl sulfate(4-) -> Glutaredoxin (oxidized) + 2 hydron + adenosine 3',5'-bismonophosphate(4-) + sulfite  (cytosol)
   Genes: (BAIKNLFN_00412 and BAIKNLFN_05132) or (BAIKNLFN_02452 and BAIKNLFN_05132) or (BAIKNLFN_02833 and BAIKNLFN_05132) or (BAIKNLFN_03698 and BAIKNLFN_05132)

120. CDP-diacylglycerol synthetase (n-C18:1) (__Ecoli_panGEMs__DASYN181)
   CTP(4-) + hydron + 1,2-dioctadec-11-enoyl-sn-glycerol 3-phosphate -> CDP-1,2-dioctadec-11-enoylglycerol + diphosphate(3-)  (cytosol)
   Genes: BAIKNLFN_01634

121. CDP-Diacylglycerol pyrophostatase (n-C18:1) (__Ecoli_panGEMs__CDAPPA181)
   CDP-1,2-dioctadec-11-enoylglycerol + H2O -> cytidine 5'-monophosphate(2-) + 2 hydron + 1,2-dioctadec-11-enoyl-sn-glycerol 3-phosphate  (cytosol)
   Genes: BAIKNLFN_00792

122. Phosphatidate phosphatase (n-C18:1) (__Ecoli_panGEMs__PAPA181)
   H2O + 1,2-dioctadec-11-enoyl-sn-glycerol 3-phosphate -> 1,2-di-[(11Z)-octadecenoyl]glycerol + phosphate  (cytosol)
   Genes: BAIKNLFN_03232

123. Diacylglycerol kinase (n-C18:1) (__Ecoli_panGEMs__DAGK181)
   1,2-di-[(11Z)-octadecenoyl]glycerol + ATP(4-) -> ADP(3-) + hydron + 1,2-dioctadec-11-enoyl-sn-glycerol 3-phosphate  (cytosol)
   Genes: BAIKNLFN_00937

124. Enoyl-[acyl-carrier-protein] reductase (NADH) (n-C14:1) (__Ecoli_panGEMs__EAR141x)
   hydron + NADH(2-) + Trans-3-cis-7-myristoleoyl-[acyl-carrier protein] -> NAD(1-) + Cis-tetradec-7-enoyl-[acyl-carrier protein] (n-C14:1)  (cytosol)
   Genes: BAIKNLFN_03243

125. Fatty-acyl-ACP hydrolase (__Ecoli_panGEMs__FA141ACPHi)
   H2O + Cis-tetradec-7-enoyl-[acyl-carrier protein] (n-C14:1) -> Acyl carrier protein + hydron + myristoleate  (cytosol)
   Genes: BAIKNLFN_01892

126. Enoyl-[acyl-carrier-protein] reductase (NADPH) (n-C18:1) (__Ecoli_panGEMs__EAR181y)
   hydron + NADPH(4-) + Trans-3-cis-11-vacceoyl-[acyl-carrier protein] -> NADP(3-) + Cis-octadec-11-enoyl-[acyl-carrier protein] (n-C18:1)  (cytosol)
   Genes: BAIKNLFN_03243

127. 3-oxoacyl-[acyl-carrier-protein] reductase (n-C14:0) (__Ecoli_panGEMs__3OAR140)
   3-Oxotetradecanoyl-[acyl-carrier protein] + hydron + NADPH(4-) <-> (R)-3-Hydroxytetradecanoyl-[acyl-carrier protein] + NADP(3-)  (cytosol)
   Genes: BAIKNLFN_02861

128. UDP-3-O-(3-hydroxymyristoyl)glucosamine acyltransferase (__Ecoli_panGEMs__U23GAAT)
   (R)-3-Hydroxytetradecanoyl-[acyl-carrier protein] + UDP-3-O-[(3R)-3-hydroxytetradecanoyl]-alpha-D-glucosamine(1-) -> Acyl carrier protein + hydron + UDP-2,3-bis(3-hydroxytetradecanoyl)glucosamine  (cytosol)
   Genes: BAIKNLFN_01638

129. UDP-sugar hydrolase (__Ecoli_panGEMs__USHD)
   H2O + UDP-2,3-bis(3-hydroxytetradecanoyl)glucosamine -> 2 hydron + lipid X(2-) + uridine 5'-monophosphate(2-)  (cytosol)
   Genes: BAIKNLFN_02011

130. CDP-diacylglycerol synthetase (n-C14:0) (__Ecoli_panGEMs__DASYN140)
   CTP(4-) + hydron + 1,2-dimyrsitoylphosphatidate(2-) -> CDP-1,2-ditetradecanoylglycerol + diphosphate(3-)  (cytosol)
   Genes: BAIKNLFN_01634

131. Phosphatidylserine syntase (n-C14:0) (__Ecoli_panGEMs__PSSA140)
   CDP-1,2-ditetradecanoylglycerol + L-serine -> cytidine 5'-monophosphate(2-) + hydron + Phosphatidylserine (ditetradecanoyl, n-C14:0)  (cytosol)
   Genes: BAIKNLFN_04913

132. Phosphatidylserine decarboxylase (n-C14:0) (__Ecoli_panGEMs__PSD140)
   hydron + Phosphatidylserine (ditetradecanoyl, n-C14:0) -> CO2 + Phosphatidylethanolamine (ditetradecanoyl, n-C14:0)  (cytosol)
   Genes: BAIKNLFN_01180

133. CDP-diacylglycerol synthetase (n-C18:0) (__Ecoli_panGEMs__DASYN180)
   CTP(4-) + hydron + 1,2-dioctadecanoyl-sn-glycerol 3-phosphate -> CDP-1,2-dioctadecanoylglycerol + diphosphate(3-)  (cytosol)
   Genes: BAIKNLFN_01634

134. Phosphatidylglycerol synthase (n-C18:0) (__Ecoli_panGEMs__PGSA180)
   CDP-1,2-dioctadecanoylglycerol + sn-glycerol 3-phosphate(2-) -> cytidine 5'-monophosphate(2-) + hydron + Phosphatidylglycerophosphate (dioctadecanoyl, n-C18:0)  (cytosol)
   Genes: BAIKNLFN_04135

135. Phosphatidylglycerol phosphate phosphatase (n-C18:0) (__Ecoli_panGEMs__PGPP180)
   H2O + Phosphatidylglycerophosphate (dioctadecanoyl, n-C18:0) -> Phosphatidylglycerol (dioctadecanoyl, n-C18:0) + phosphate  (cytosol)
   Genes: BAIKNLFN_01906 or BAIKNLFN_03232

136. Lysophospholipase L2 (acyltransferase, 2-acyl-glycerophosphoglycerol, n-C18:0) (__Ecoli_panGEMs__LPLIPAL2ATG180)
   2-Acyl-sn-glycero-3-phosphoglycerol (n-C18:0) + Phosphatidylglycerol (dioctadecanoyl, n-C18:0) -> Acyl phosphatidylglycerol (n-C18:0) + sn-glycero-3-phosphoglycerol(1-)  (cytosol)
   Genes: BAIKNLFN_00648

137. Lysophospholipase L2 (acyltransferase, 2-acyl-glycerophosphoethanolamine, n-C18:0) (__Ecoli_panGEMs__LPLIPAL2ATE180)
   2-octadecanoyl-sn-glycero-3-phosphoethanolamine + Phosphatidylglycerol (dioctadecanoyl, n-C18:0) -> Acyl phosphatidylglycerol (n-C18:0) + glycerophosphatidylethanolamine  (cytosol)
   Genes: BAIKNLFN_00648

138. CDP-diacylglycerol synthetase (n-C14:1) (__Ecoli_panGEMs__DASYN141)
   CTP(4-) + hydron + 1,2-ditetradec-7-enoyl-sn-glycerol 3-phosphate -> CDP-1,2-ditetradec-7-enoylglycerol + diphosphate(3-)  (cytosol)
   Genes: BAIKNLFN_01634

139. CDP-Diacylglycerol pyrophostatase (n-C14:1) (__Ecoli_panGEMs__CDAPPA141)
   CDP-1,2-ditetradec-7-enoylglycerol + H2O -> cytidine 5'-monophosphate(2-) + 2 hydron + 1,2-ditetradec-7-enoyl-sn-glycerol 3-phosphate  (cytosol)
   Genes: BAIKNLFN_00792

140. Phosphatidate phosphatase (n-C14:1) (__Ecoli_panGEMs__PAPA141)
   H2O + 1,2-ditetradec-7-enoyl-sn-glycerol 3-phosphate -> 1,2-di-(7Z-tetradecenoyl)-sn-glycerol + phosphate  (cytosol)
   Genes: BAIKNLFN_03232

141. Diacylglycerol kinase (n-C14:1) (__Ecoli_panGEMs__DAGK141)
   1,2-di-(7Z-tetradecenoyl)-sn-glycerol + ATP(4-) -> ADP(3-) + hydron + 1,2-ditetradec-7-enoyl-sn-glycerol 3-phosphate  (cytosol)
   Genes: BAIKNLFN_00937

142. Enoyl-[acyl-carrier-protein] reductase (NADH) (n-C18:0) (__Ecoli_panGEMs__EAR180x)
   hydron + NADH(2-) + Trans-octadec-2-enoyl-[acyl-carrier protein] -> NAD(1-) + Octadecanoyl-ACP (n-C18:0ACP)  (cytosol)
   Genes: BAIKNLFN_03243

143. Acyl-(acyl carrier protein):phosphate acyltransferase (C18:0) (__Ecoli_panGEMs__ACPPAT180)
   hydron + Octadecanoyl-ACP (n-C18:0ACP) + phosphate -> Acyl carrier protein + Octadecanoyl-phosphate (n-C18:0)  (cytosol)
   Genes: BAIKNLFN_02862 and BAIKNLFN_02858

144. Acyl-phosphate:glycerol-3-phosphate acyltransferase (C18:0) (__Ecoli_panGEMs__APG3PAT180)
   sn-glycerol 3-phosphate(2-) + Octadecanoyl-phosphate (n-C18:0) -> 1-stearoyl-sn-glycero-3-phosphate(2-) + hydron + phosphate  (cytosol)
   Genes: BAIKNLFN_05471

145. Enoyl-[acyl-carrier-protein] reductase (NADPH) (n-C18:0) (__Ecoli_panGEMs__EAR180y)
   hydron + NADPH(4-) + Trans-octadec-2-enoyl-[acyl-carrier protein] -> NADP(3-) + Octadecanoyl-ACP (n-C18:0ACP)  (cytosol)
   Genes: BAIKNLFN_03243

146. 3-oxoacyl-[acyl-carrier-protein] reductase (n-C16:0) (__Ecoli_panGEMs__3OAR160)
   3-Oxohexadecanoyl-[acyl-carrier protein] + hydron + NADPH(4-) <-> R-3-hydroxypalmitoyl-[acyl-carrier protein] + NADP(3-)  (cytosol)
   Genes: BAIKNLFN_02861

147. 3-hydroxyacyl-[acyl-carrier-protein] dehydratase (n-C16:0) (__Ecoli_panGEMs__3HAD160)
   R-3-hydroxypalmitoyl-[acyl-carrier protein] -> H2O + Trans-Hexadec-2-enoyl-[acyl-carrier protein]  (cytosol)
   Genes: BAIKNLFN_02558 or BAIKNLFN_01639

148. Enoyl-[acyl-carrier-protein] reductase (NADPH) (n-C16:0) (__Ecoli_panGEMs__EAR160y)
   hydron + NADPH(4-) + Trans-Hexadec-2-enoyl-[acyl-carrier protein] -> NADP(3-) + Palmitoyl-ACP (n-C16:0ACP)  (cytosol)
   Genes: BAIKNLFN_03243

149. 3-oxoacyl-[acyl-carrier-protein] synthase (n-C18:0) (__Ecoli_panGEMs__3OAS180)
   hydron + Malonyl-[acyl-carrier protein] + Palmitoyl-ACP (n-C16:0ACP) -> 3-Oxooctadecanoyl-[acyl-carrier protein] + Acyl carrier protein + CO2  (cytosol)
   Genes: BAIKNLFN_02863 or BAIKNLFN_04644

150. 3-oxoacyl-[acyl-carrier-protein] reductase (n-C18:0) (__Ecoli_panGEMs__3OAR180)
   3-Oxooctadecanoyl-[acyl-carrier protein] + hydron + NADPH(4-) <-> (R)-3-Hydroxyoctadecanoyl-[acyl-carrier protein] + NADP(3-)  (cytosol)
   Genes: BAIKNLFN_02861

151. 3-hydroxyacyl-[acyl-carrier-protein] dehydratase (n-C18:0) (__Ecoli_panGEMs__3HAD180)
   (R)-3-Hydroxyoctadecanoyl-[acyl-carrier protein] -> H2O + Trans-octadec-2-enoyl-[acyl-carrier protein]  (cytosol)
   Genes: BAIKNLFN_02558 or BAIKNLFN_01639

152. Biomass reaction (__Ecoli_panGEMs__BIOMASS_Ec_iML1515_core_75p37M)
   0.000223 (6R)-10-formyltetrahydrofolate(2-) [cytosol] + 2.6e-05 di-mu-sulfido-diiron(2+) [cytosol] + 0.000223 3-(all-trans-octaprenyl)benzene-1,2-diol [cytosol] + 0.00026 tetra-mu3-sulfido-tetrairon(2+) [cytosol] + 0.513689 L-alanine [cytosol] + 0.000223 (S)-S-adenosyl-L-methionine [cytosol] + 0.295792 L-argininium(1+) [cytosol] + 0.241055 L-asparagine [cytosol] + 0.241055 L-aspartate(1-) [cytosol] + 75.5522 ATP(4-) [cytosol] + 2e-06 biotinate [cytosol] + 0.005205 calcium(2+) [cytosol] + 0.005205 chloride [cytosol] + 0.000576 coenzyme A(4-) [cytosol] + 2.5e-05 cobalt(2+) [cytosol] + 0.133508 CTP(4-) [cytosol] + 0.000709 copper(2+) [cytosol] + 0.09158 L-cysteine zwitterion [cytosol] + 0.026166 dATP(4-) [cytosol] + 0.027017 dCTP(4-) [cytosol] + 0.027017 dGTP(4-) [cytosol] + 0.026166 dTTP(4-) [cytosol] + 0.000223 FAD [cytosol] + 0.006715 iron(2+) [cytosol] + 0.007808 iron(3+) [cytosol] + 0.26316 L-glutamine [cytosol] + 0.26316 L-glutamate(1-) [cytosol] + 0.612638 glycine [cytosol] + 0.215096 GTP(4-) [cytosol] + 70.0288 H2O [cytosol] + 0.094738 L-histidine zwitterion [cytosol] + 0.290529 L-isoleucine zwitterion [cytosol] + 0.195193 potassium(1+) [cytosol] + 0.019456 (KDO)2-lipid IVA(6-) [extracellular space] + 0.450531 L-leucine zwitterion [cytosol] + 0.343161 L-lysinium(1+) [cytosol] + 0.153686 L-methionine [cytosol] + 0.008675 magnesium(2+) [cytosol] + 0.000223 (6R)-5,10-methylenetetrahydrofolate(2-) [cytosol] + 0.000691 manganese(2+) [cytosol] + 7e-06 molybdate [cytosol] + 0.013894 Two disacharide linked murein units, pentapeptide crosslinked tetrapeptide (A2pm->D-ala) (middle of chain) [periplasm] + 0.001831 NAD(1-) [cytosol] + 0.000447 NADP(3-) [cytosol] + 0.013013 ammonium [cytosol] + 0.000323 nickel(2+) [cytosol] + 0.063814 1,2-dihexadecanoyl-sn-glycero-3-phosphoethanolamine zwitterion [periplasm] + 0.075214 Phosphatidylethanolamine (dihexadec-9enoyl, n-C16:1) [periplasm] + 0.185265 L-phenylalanine zwitterion [cytosol] + 0.000223 ferroheme b(2-) [cytosol] + 0.221055 L-proline [cytosol] + 0.000223 pyridoxal 5'-phosphate(2-) [cytosol] + 0.000223 riboflavin [cytosol] + 0.215792 L-serine [cytosol] + 0.000223 siroheme(8-) [cytosol] + 0.004338 sulfate [cytosol] + 9.8e-05 succinyl-CoA(5-) [cytosol] + 0.000223 (6S)-5,6,7,8-tetrahydrofolate(2-) [cytosol] + 0.000223 thiamine(1+) diphosphate(3-) [cytosol] + 0.253687 L-threonine zwitterion [cytosol] + 0.056843 L-tryptophan zwitterion [cytosol] + 0.137896 L-tyrosine [cytosol] + 5.5e-05 ditrans,polycis-undecaprenyl diphosphate(3-) [cytosol] + 0.144104 UTP(4-) [cytosol] + 0.423162 L-valine zwitterion [cytosol] + 0.000341 zinc(2+) [cytosol] -> 75.3772 ADP(3-) [cytosol] + 75.3772 hydron [cytosol] + 75.3732 phosphate [cytosol] + 0.773903 diphosphate(3-) [cytosol]

153. Phosphatidylserine decarboxylase (n-C16:0) (__Ecoli_panGEMs__PSD160)
   hydron + Phosphatidylserine (dihexadecanoyl, n-C16:0) -> CO2 + 1,2-dihexadecanoyl-sn-glycero-3-phosphoethanolamine zwitterion  (cytosol)
   Genes: BAIKNLFN_01180

154. Phosphatidylserine decarboxylase (n-C16:1) (__Ecoli_panGEMs__PSD161)
   hydron + Phosphatidylserine (dihexadec-9-enoyl, n-C16:1) -> CO2 + Phosphatidylethanolamine (dihexadec-9enoyl, n-C16:1)  (cytosol)
   Genes: BAIKNLFN_01180

155. Cyclopropane fatty acid synthase (Phosphatidylethanolamine, n-C16:0) (__Ecoli_panGEMs__CFAS160E)
   2 (S)-S-adenosyl-L-methionine + Phosphatidylethanolamine (dihexadec-9enoyl, n-C16:1) -> 2 S-adenosyl-L-homocysteine zwitterion + Cyclopropane phosphatidylethanolamine (dihexadec-9,10-cyclo-anoyl, n-C16:0 cyclo) + 2 hydron  (cytosol)
   Genes: BAIKNLFN_03706

156. Phosphatidylserine decarboxylase (n-C18:0) (__Ecoli_panGEMs__PSD180)
   hydron + Phosphatidylserine (dioctadecanoyl, n-C18:0) -> CO2 + 1,2-distearoylphosphatidylethanolamine zwitterion  (cytosol)
   Genes: BAIKNLFN_01180

157. FAD reductase (__Ecoli_panGEMs__FADRx2)
   FAD + hydron + NADPH(4-) -> FADH2(2-) + NADP(3-)  (cytosol)
   Genes: BAIKNLFN_05134 and BAIKNLFN_05133

158. Fe-enterobactin reduction (Fe(III)-unloading) (__Ecoli_panGEMs__FEENTERR1)
   FADH2(2-) + 2 Fe-enterobactin -> 2 enterobactin + FAD + 2 iron(2+) + 2 hydron  (cytosol)

159. SUF [2Fe-2S] Synthesis (__Ecoli_panGEMs__S2FE2SS)
   ATP(4-) + FADH2(2-) + 2 iron(2+) + H2O + SufBCD scaffold complex + 2 SufSE with bound sulfur -> ADP(3-) + FAD + 7 hydron + phosphate + SufBCD with bound [2Fe-2S] cluster + 2 SufSE sulfur acceptor complex  (cytosol)
   Genes: BAIKNLFN_03725 and BAIKNLFN_03728 and BAIKNLFN_03726 and BAIKNLFN_03727 and BAIKNLFN_03724

160. SUF [2Fe-2S] Transfer (__Ecoli_panGEMs__S2FE2ST)
   4 hydron + SufBCD with bound [2Fe-2S] cluster -> di-mu-sulfido-diiron(2+) + SufBCD scaffold complex  (cytosol)
   Genes: BAIKNLFN_03727 and BAIKNLFN_03726 and BAIKNLFN_03729 and BAIKNLFN_03728

161. Biotin synthase (__Ecoli_panGEMs__BTS5)
   di-mu-sulfido-diiron(2+) + (S)-S-adenosyl-L-methionine + (4R,5S)-dethiobiotin(1-) -> [2Fe-1S] desulfurated iron-sulfur cluster + biotinate + 5'-deoxyadenosine + hydron + L-methionine  (cytosol)
   Genes: BAIKNLFN_02377

162. SUF [2Fe-2S] regeneration (__Ecoli_panGEMs__S2FE2SR)
   [2Fe-1S] desulfurated iron-sulfur cluster + ATP(4-) + H2O + SufBCD scaffold complex + SufSE with bound sulfur -> ADP(3-) + 5 hydron + phosphate + SufBCD with bound [2Fe-2S] cluster + SufSE sulfur acceptor complex  (cytosol)
   Genes: BAIKNLFN_03725 and BAIKNLFN_03724 and BAIKNLFN_03727 and BAIKNLFN_03726 and BAIKNLFN_03728

163. SUF [2Fe-2S] Synthesis II (__Ecoli_panGEMs__S2FE2SS2)
   ATP(4-) + FADH2(2-) + 2 iron(2+) + H2O + SufBCD with bound [2Fe-2S] cluster + 2 SufSE with bound sulfur -> ADP(3-) + FAD + 7 hydron + phosphate + SufBCD with two bound [2Fe-2S] clusters + 2 SufSE sulfur acceptor complex  (cytosol)
   Genes: BAIKNLFN_03725 and BAIKNLFN_03728 and BAIKNLFN_03726 and BAIKNLFN_03727 and BAIKNLFN_03724

164. SUF [4Fe-4S] Reduction (__Ecoli_panGEMs__S4FE4SR)
   FADH2(2-) + 2 hydron + SufBCD with two bound [2Fe-2S] clusters -> FAD + SufBCD with bound [4Fe-4S] cluster  (cytosol)
   Genes: BAIKNLFN_03727 and BAIKNLFN_03726 and BAIKNLFN_03728

165. SUF [4Fe-4S] Transfer (__Ecoli_panGEMs__S4FE4ST)
   4 hydron + SufBCD with bound [4Fe-4S] cluster -> tetra-mu3-sulfido-tetrairon(2+) + SufBCD scaffold complex  (cytosol)
   Genes: BAIKNLFN_03727 and BAIKNLFN_03726 and BAIKNLFN_03729 and BAIKNLFN_03728

166. Lipoate synthase (__Ecoli_panGEMs__LIPOS)
   tetra-mu3-sulfido-tetrairon(2+) + 2 (S)-S-adenosyl-L-methionine + hydron + NAD(1-) + Octanoate (protein bound) -> di-mu-sulfido-diiron(2+) + 2 5'-deoxyadenosine + 2 iron(2+) + Lipoate (protein bound) + 2 L-methionine + NADH(2-)  (cytosol)
   Genes: BAIKNLFN_02160

167. ISC [2Fe-2S] Synthesis (__Ecoli_panGEMs__I2FE2SS)
   FADH2(2-) + 2 iron(2+) + 2 IscS with bound sulfur + IscU scaffold protein -> FAD + 6 hydron + 2 IscS sulfur acceptor protein + IscU with bound [2Fe-2S] cluster  (cytosol)
   Genes: BAIKNLFN_04858 and BAIKNLFN_04857

168. ISC Cysteine desulfuration (__Ecoli_panGEMs__ICYSDS)
   L-cysteine zwitterion + IscS sulfur acceptor protein -> L-alanine + IscS with bound sulfur  (cytosol)
   Genes: BAIKNLFN_04858

169. MoaD sulfuration (nadh, assumed) (__Ecoli_panGEMs__MOADSUx)
   IscS with bound sulfur + MoaD Protein with bound AMP + NADH(2-) -> adenosine 5'-monophosphate(2-) + IscS sulfur acceptor protein + MoaD Protein with thiocarboxylate + NAD(1-)  (cytosol)
   Genes: BAIKNLFN_02386 and BAIKNLFN_04858

170. Molybdopterin synthase (__Ecoli_panGEMs__MPTS)
   Cyclic pyranopterin monophosphate + copper(2+) + 2 MoaD Protein with thiocarboxylate -> 5 hydron + 2 MoaD Protein with carboxylate + Molybdopterin  (cytosol)
   Genes: BAIKNLFN_02387 and BAIKNLFN_02386

171. Molybdopterin synthase sulfurylase (__Ecoli_panGEMs__MPTSS)
   ATP(4-) + hydron + MoaD Protein with carboxylate -> MoaD Protein with bound AMP + diphosphate(3-)  (cytosol)
   Genes: BAIKNLFN_02429

172. Molybdopterin adenylyltransferase (__Ecoli_panGEMs__MPTAT)
   ATP(4-) + hydron + Molybdopterin -> Adenylated molybdopterin + diphosphate(3-)  (cytosol)
   Genes: BAIKNLFN_01470

173. Bis-molybdenum cofactor synthase (__Ecoli_panGEMs__BMOCOS)
   Molybdenum cofactor + Adenylated molybdopterin -> adenosine 5'-monophosphate(2-) + Bis-molybdenum cofactor + copper(2+)  (cytosol)
   Genes: BAIKNLFN_02430

174. Bis-molybdopterin guanine dinucleotide synthase (single GDP) (__Ecoli_panGEMs__BMOGDS1)
   Bis-molybdenum cofactor + GTP(4-) + hydron -> Bis-molybdopterin mono-guanine dinucleotide + diphosphate(3-)  (cytosol)
   Genes: BAIKNLFN_00678 or (BAIKNLFN_00678 and BAIKNLFN_00677)

175. Bis-molybdopterin guanine dinucleotide synthase (__Ecoli_panGEMs__BMOGDS2)
   Bis-molybdopterin mono-guanine dinucleotide + GTP(4-) + hydron -> Bis-molybdopterin guanine dinucleotide + diphosphate(3-)  (cytosol)
   Genes: (BAIKNLFN_00678 and BAIKNLFN_00677) or BAIKNLFN_00678

176. Tungsten bispterin cofactor synthase (__Ecoli_panGEMs__BWCOS)
   Adenylated molybdopterin + Tungsten binding cofactor -> adenosine 5'-monophosphate(2-) + Tungsten bispterin cofactor + copper(2+)  (cytosol)
   Genes: BAIKNLFN_02430

177. Tungsten bispterin guanine dinucleotide synthase (single GDP) (__Ecoli_panGEMs__BWCOGDS1)
   Tungsten bispterin cofactor + GTP(4-) + hydron -> Tungsten bispterin cofactor mono-guanine dinucleotide + diphosphate(3-)  (cytosol)
   Genes: (BAIKNLFN_00678 and BAIKNLFN_00677) or BAIKNLFN_00678

178. Tungsten bispterin guanine dinucleotide synthase (__Ecoli_panGEMs__BWCOGDS2)
   Tungsten bispterin cofactor mono-guanine dinucleotide + GTP(4-) + hydron -> Tungsten bispterin cofactor guanine dinucleotide + diphosphate(3-)  (cytosol)
   Genes: (BAIKNLFN_00678 and BAIKNLFN_00677) or BAIKNLFN_00678

179. Tungsten pterin cofactor synthase (__Ecoli_panGEMs__WCOS)
   2 hydron + Adenylated molybdopterin + tungstate -> adenosine 5'-monophosphate(2-) + copper(2+) + H2O + Tungsten binding cofactor  (cytosol)
   Genes: BAIKNLFN_02430

180. Molybdenum cofactor synthase (__Ecoli_panGEMs__MOCOS)
   2 hydron + molybdate + Adenylated molybdopterin -> adenosine 5'-monophosphate(2-) + copper(2+) + H2O + Molybdenum cofactor  (cytosol)
   Genes: BAIKNLFN_02430

181. Molybdopterin guanine dinucleotide synthase (__Ecoli_panGEMs__MOGDS)
   GTP(4-) + hydron + Molybdenum cofactor -> Molybdopterin guanine dinucleotide + diphosphate(3-)  (cytosol)
   Genes: (BAIKNLFN_00678 and BAIKNLFN_00677) or BAIKNLFN_00678

182. Molybdopterin cytidine dinucleotide synthase (__Ecoli_panGEMs__MOCDS)
   CTP(4-) + hydron + Molybdenum cofactor -> Molybdopterin cytosine dinucleotide + diphosphate(3-)  (cytosol)
   Genes: BAIKNLFN_05274

183. Enoyl-[acyl-carrier-protein] reductase (NADH) (n-C14:0) (__Ecoli_panGEMs__EAR140x)
   hydron + NADH(2-) + Trans-Tetradec-2-enoyl-[acyl-carrier protein] -> Myristoyl-ACP (n-C14:0ACP) + NAD(1-)  (cytosol)
   Genes: BAIKNLFN_03243

184. Endotoxin Synthesis (myristoyl transferase) (__Ecoli_panGEMs__EDTXS4)
   KDO(2)-lipid IV(A) with palmitoleoyl + Myristoyl-ACP (n-C14:0ACP) -> Acyl carrier protein + Cold adapted KDO(2)-lipid (A)  (cytosol)
   Genes: BAIKNLFN_04035

185. Glycerol-3-phosphate acyltransferase (C14:0) (__Ecoli_panGEMs__G3PAT140)
   sn-glycerol 3-phosphate(2-) + Myristoyl-ACP (n-C14:0ACP) -> 1-tetradecanoyl-sn-glycerol 3-phosphate + Acyl carrier protein  (cytosol)
   Genes: BAIKNLFN_02862 and BAIKNLFN_00936

186. 1-tetradecanoyl-sn-glycerol 3-phosphate O-acyltransferase (n-C14:0) (__Ecoli_panGEMs__AGPAT140)
   1-tetradecanoyl-sn-glycerol 3-phosphate + Myristoyl-ACP (n-C14:0ACP) -> Acyl carrier protein + 1,2-dimyrsitoylphosphatidate(2-)  (cytosol)
   Genes: BAIKNLFN_05432

187. 3-oxoacyl-[acyl-carrier-protein] synthase (n-C16:0) (__Ecoli_panGEMs__3OAS160)
   hydron + Malonyl-[acyl-carrier protein] + Myristoyl-ACP (n-C14:0ACP) -> 3-Oxohexadecanoyl-[acyl-carrier protein] + Acyl carrier protein + CO2  (cytosol)
   Genes: BAIKNLFN_04644 or BAIKNLFN_02863

188. Fatty-acyl-ACP hydrolase (__Ecoli_panGEMs__FA140ACPHi)
   H2O + Myristoyl-ACP (n-C14:0ACP) -> Acyl carrier protein + hydron + tetradecanoate  (cytosol)
   Genes: BAIKNLFN_01892

189. Enoyl-[acyl-carrier-protein] reductase (NADPH) (n-C16:1) (__Ecoli_panGEMs__EAR161y)
   hydron + NADPH(4-) + Trans-3-cis-9-palmitoleoyl-[acyl-carrier protein] -> Cis-hexadec-9-enoyl-[acyl-carrier protein] (n-C16:1) + NADP(3-)  (cytosol)
   Genes: BAIKNLFN_03243

190. Glycerol-3-phosphate acyltransferase (C16:1) (__Ecoli_panGEMs__G3PAT161)
   sn-glycerol 3-phosphate(2-) + Cis-hexadec-9-enoyl-[acyl-carrier protein] (n-C16:1) -> 1-hexadec-9-enoyl-sn-glycerol 3-phosphate + Acyl carrier protein  (cytosol)
   Genes: BAIKNLFN_02862 and BAIKNLFN_00936

191. 1-hexadec-7-enoyl-sn-glycerol 3-phosphate O-acyltransferase (n-C16:1) (__Ecoli_panGEMs__AGPAT161)
   1-hexadec-9-enoyl-sn-glycerol 3-phosphate + Cis-hexadec-9-enoyl-[acyl-carrier protein] (n-C16:1) -> Acyl carrier protein + 1,2-dihexadec-9-enoyl-sn-glycerol 3-phosphate  (cytosol)
   Genes: BAIKNLFN_05432

192. Fatty-acyl-ACP hydrolase (__Ecoli_panGEMs__FA161ACPHi)
   H2O + Cis-hexadec-9-enoyl-[acyl-carrier protein] (n-C16:1) -> Acyl carrier protein + hydron + palmitoleate  (cytosol)
   Genes: BAIKNLFN_01892

193. 3-oxoacyl-[acyl-carrier-protein] synthase (n-C14:0) (__Ecoli_panGEMs__3OAS140)
   Dodecanoyl-ACP (n-C12:0ACP) + hydron + Malonyl-[acyl-carrier protein] -> 3-Oxotetradecanoyl-[acyl-carrier protein] + Acyl carrier protein + CO2  (cytosol)
   Genes: BAIKNLFN_04644 or BAIKNLFN_02863

194. Enoyl-[acyl-carrier-protein] reductase (NADPH) (n-C10:0) (__Ecoli_panGEMs__EAR100y)
   hydron + NADPH(4-) + Trans-Dec-2-enoyl-[acyl-carrier protein] -> Decanoyl-ACP (n-C10:0ACP) + NADP(3-)  (cytosol)
   Genes: BAIKNLFN_03243

195. Fatty-acyl-ACP hydrolase (__Ecoli_panGEMs__FA100ACPHi)
   Decanoyl-ACP (n-C10:0ACP) + H2O -> Acyl carrier protein + decanoate + hydron  (cytosol)
   Genes: BAIKNLFN_01892

196. Enoyl-[acyl-carrier-protein] reductase (NADH) (n-C12:1) (__Ecoli_panGEMs__EAR121x)
   hydron + NADH(2-) + Trans-3-cis-5-dodecenoyl-[acyl-carrier protein] -> Cis-dodec-5-enoyl-[acyl-carrier protein] (n-C12:1) + NAD(1-)  (cytosol)
   Genes: BAIKNLFN_03243

197. Sirohydrochlorin dehydrogenase (NAD) (__Ecoli_panGEMs__SHCHD2)
   precorrin-2(7-) + NAD(1-) -> hydron + NADH(2-) + Sirohydrochlorin  (cytosol)
   Genes: BAIKNLFN_00150

198. Phosphatidylserine decarboxylase (n-C14:1) (__Ecoli_panGEMs__PSD141)
   hydron + Phosphatidylserine (ditetradec-7-enoyl, n-C14:1) -> CO2 + Phosphatidylethanolamine (ditetradec-7-enoyl, n-C14:1)  (cytosol)
   Genes: BAIKNLFN_01180

199. Enoyl-[acyl-carrier-protein] reductase (NADH) (n-C10:0) (__Ecoli_panGEMs__EAR100x)
   hydron + NADH(2-) + Trans-Dec-2-enoyl-[acyl-carrier protein] -> Decanoyl-ACP (n-C10:0ACP) + NAD(1-)  (cytosol)
   Genes: BAIKNLFN_03243

200. 4-amino-2-methyl-5-phosphomethylpyrimidine synthetase (__Ecoli_panGEMs__AMPMS2)
   5-amino-1-(5-phospho-D-ribosyl)imidazole + H2O + NAD(1-) -> 4-amino-2-methyl-5-phosphonatooxymethylpyrimidine(2-) + 2 formate + 3 hydron + NADH(2-)  (cytosol)
   Genes: BAIKNLFN_00874

201. Enoyl-[acyl-carrier-protein] reductase (NADH) (n-C12:0) (__Ecoli_panGEMs__EAR120x)
   hydron + NADH(2-) + Trans-Dodec-2-enoyl-[acyl-carrier protein] -> Dodecanoyl-ACP (n-C12:0ACP) + NAD(1-)  (cytosol)
   Genes: BAIKNLFN_03243

202. Glycerol-3-phosphate acyltransferase (C12:0) (__Ecoli_panGEMs__G3PAT120)
   Dodecanoyl-ACP (n-C12:0ACP) + sn-glycerol 3-phosphate(2-) -> 1-lauroyl-sn-glycerol 3-phosphate(2-) + Acyl carrier protein  (cytosol)
   Genes: BAIKNLFN_02862 and BAIKNLFN_00936

203. Fatty-acyl-ACP hydrolase (__Ecoli_panGEMs__FA120ACPHi)
   Dodecanoyl-ACP (n-C12:0ACP) + H2O -> Acyl carrier protein + dodecanoate + hydron  (cytosol)
   Genes: BAIKNLFN_01892

204. 2-acyl-glycerophospho-ethanolamine acyltransferase (n-C12:0) (__Ecoli_panGEMs__2AGPEAT120)
   2-Acyl-sn-glycero-3-phosphoethanolamine (n-C12:0) + ATP(4-) + dodecanoate -> adenosine 5'-monophosphate(2-) + Phosphatidylethanolamine (didodecanoyl, n-C12:0) + diphosphate(3-)  (cytosol)
   Genes: BAIKNLFN_05213

205. 2-acyl-glycerophospho-glycerol acyltransferase (n-C12:0) (__Ecoli_panGEMs__2AGPGAT120)
   2-Acyl-sn-glycero-3-phosphoglycerol (n-C12:0) + ATP(4-) + dodecanoate -> adenosine 5'-monophosphate(2-) + Phosphatidylglycerol (didodecanoyl, n-C12:0) + diphosphate(3-)  (cytosol)
   Genes: BAIKNLFN_05213

206. Enoyl-[acyl-carrier-protein] reductase (NADH) (n-C16:0) (__Ecoli_panGEMs__EAR160x)
   hydron + NADH(2-) + Trans-Hexadec-2-enoyl-[acyl-carrier protein] -> NAD(1-) + Palmitoyl-ACP (n-C16:0ACP)  (cytosol)
   Genes: BAIKNLFN_03243

207. Fatty-acyl-ACP hydrolase (__Ecoli_panGEMs__FA160ACPHi)
   H2O + Palmitoyl-ACP (n-C16:0ACP) -> Acyl carrier protein + hydron + hexadecanoate  (cytosol)
   Genes: BAIKNLFN_01892

208. Enoyl-[acyl-carrier-protein] reductase (NADPH) (n-C14:0) (__Ecoli_panGEMs__EAR140y)
   hydron + NADPH(4-) + Trans-Tetradec-2-enoyl-[acyl-carrier protein] -> Myristoyl-ACP (n-C14:0ACP) + NADP(3-)  (cytosol)
   Genes: BAIKNLFN_03243

209. Acyl-(acyl carrier protein):phosphate acyltransferase (C14:0) (__Ecoli_panGEMs__ACPPAT140)
   hydron + Myristoyl-ACP (n-C14:0ACP) + phosphate -> Acyl carrier protein + Tetradecanoyl-phosphate (n-C14:0)  (cytosol)
   Genes: BAIKNLFN_02862 and BAIKNLFN_02858

210. Acyl-phosphate:glycerol-3-phosphate acyltransferase (C14:0) (__Ecoli_panGEMs__APG3PAT140)
   sn-glycerol 3-phosphate(2-) + Tetradecanoyl-phosphate (n-C14:0) -> 1-tetradecanoyl-sn-glycerol 3-phosphate + hydron + phosphate  (cytosol)
   Genes: BAIKNLFN_05471

211. Phosphatidylserine decarboxylase (n-C12:0) (__Ecoli_panGEMs__PSD120)
   hydron + Phosphatidylserine (didodecanoyl, n-C12:0) -> CO2 + Phosphatidylethanolamine (didodecanoyl, n-C12:0)  (cytosol)
   Genes: BAIKNLFN_01180

212. Enoyl-[acyl-carrier-protein] reductase (NADH) (n-C4:0) (__Ecoli_panGEMs__EAR40x)
   But-2-enoyl-[acyl-carrier protein] + hydron + NADH(2-) -> Butyryl-ACP (n-C4:0ACP) + NAD(1-)  (cytosol)
   Genes: BAIKNLFN_03243

213. Gamma-hydroxybutyrate dehydrogenase (NADH) (__Ecoli_panGEMs__GHBDHx)
   hydron + NADH(2-) + 4-oxobutanoate <-> Gamma-hydroxybutyrate + NAD(1-)  (cytosol)
   Genes: BAIKNLFN_00705

214. glyceraldehyde-3-phosphate dehydrogenase (GAPD:2)
   glyceraldehyde 3-phosphate(2-) + NAD(1-) + phosphate <-> 3-phosphonato-D-glyceroyl phosphate(4-) + hydron + NADH(2-)  (cytosol)
   Genes: BAIKNLFN_03504

215. Phosphatidylserine decarboxylase (n-C18:1) (__Ecoli_panGEMs__PSD181)
   hydron + Phosphatidylserine (dioctadec-11-enoyl, n-C18:1) -> CO2 + Phosphatidylethanolamine (dioctadec-11-enoyl, n-C18:1)  (cytosol)
   Genes: BAIKNLFN_01180

216. Cyclopropane fatty acid synthase (Phosphatidylethanolamine, n-C18:0) (__Ecoli_panGEMs__CFAS180E)
   2 (S)-S-adenosyl-L-methionine + Phosphatidylethanolamine (dioctadec-11-enoyl, n-C18:1) -> 2 S-adenosyl-L-homocysteine zwitterion + Cyclopropane phosphatidylethanolamine (dioctadec-11,12-cyclo-anoyl, n-C18:0 cyclo) + 2 hydron  (cytosol)
   Genes: BAIKNLFN_03706

217. Enoyl-[acyl-carrier-protein] reductase (NADH) (n-C6:0) (__Ecoli_panGEMs__EAR60x)
   hydron + NADH(2-) + Trans-Hex-2-enoyl-[acyl-carrier protein] -> Hexanoyl-ACP (n-C6:0ACP) + NAD(1-)  (cytosol)
   Genes: BAIKNLFN_03243

218. Enoyl-[acyl-carrier-protein] reductase (NADH) (n-C8:0) (__Ecoli_panGEMs__EAR80x)
   hydron + NADH(2-) + Trans-Oct-2-enoyl-[acyl-carrier protein] -> NAD(1-) + Octanoyl-ACP (n-C8:0ACP)  (cytosol)
   Genes: BAIKNLFN_03243

219. Lipoyl(octanoyl) transferase (__Ecoli_panGEMs__LIPOCT)
   hydron + Octanoyl-ACP (n-C8:0ACP) -> Acyl carrier protein + Octanoate (protein bound)  (cytosol)
   Genes: BAIKNLFN_02162

220. NADH peroxidase (NADHPO), EC 1.11.1.1
   hydrogen peroxide + hydron + NADH(2-) -> 2 H2O + NAD(1-)  (cytosol)
   Genes: BAIKNLFN_02139 and BAIKNLFN_02138
   Rhea 18509

221. Pyruvate synthase (__Ecoli_panGEMs__POR5)
   coenzyme A(4-) + 2 Flavodoxin semi oxidized + pyruvate <-> acetyl-CoA(4-) + CO2 + 2 Flavodoxin reduced + hydron  (cytosol)
   Genes: (BAIKNLFN_03538 and BAIKNLFN_02213) or (BAIKNLFN_03538 and BAIKNLFN_05292)

222. 2C-methyl-D-erythritol 2,4 cyclodiphosphate dehydratase (__Ecoli_panGEMs__MECDPDH5)
   2-C-methyl-D-erythritol 2,4-cyclic diphosphate(2-) + 2 Flavodoxin reduced + hydron -> 2 Flavodoxin semi oxidized + (2E)-4-hydroxy-3-methylbut-2-enyl diphosphate(3-) + H2O  (cytosol)
   Genes: (BAIKNLFN_04843 and BAIKNLFN_05292) or (BAIKNLFN_04843 and BAIKNLFN_02213)

223. Flavodoxin reductase (NADPH) (__Ecoli_panGEMs__FLDR2)
   2 Flavodoxin semi oxidized + NADPH(4-) -> 2 Flavodoxin reduced + hydron + NADP(3-)  (cytosol)
   Genes: (BAIKNLFN_00798 and BAIKNLFN_05292) or (BAIKNLFN_00798 and BAIKNLFN_02213)

224. Ribonucleoside-triphosphate reductase (ATP) (flavodoxin) (__Ecoli_panGEMs__RNTR1c2)
   ATP(4-) + 2 Flavodoxin reduced + 2 hydron -> dATP(4-) + 2 Flavodoxin semi oxidized + H2O  (cytosol)
   Genes: (BAIKNLFN_00798 and BAIKNLFN_02213 and BAIKNLFN_01262 and BAIKNLFN_01261) or (BAIKNLFN_00798 and BAIKNLFN_05292 and BAIKNLFN_01262 and BAIKNLFN_01261) or (BAIKNLFN_02213 and BAIKNLFN_01262) or (BAIKNLFN_05292 and BAIKNLFN_01262)

225. Ribonucleoside-triphosphate reductase (GTP) (flavodoxin) (__Ecoli_panGEMs__RNTR2c2)
   2 Flavodoxin reduced + GTP(4-) + 2 hydron -> dGTP(4-) + 2 Flavodoxin semi oxidized + H2O  (cytosol)
   Genes: (BAIKNLFN_00798 and BAIKNLFN_05292 and BAIKNLFN_01262 and BAIKNLFN_01261) or (BAIKNLFN_05292 and BAIKNLFN_01262) or (BAIKNLFN_00798 and BAIKNLFN_02213 and BAIKNLFN_01262 and BAIKNLFN_01261) or (BAIKNLFN_02213 and BAIKNLFN_01262)